KBase model GCF_001315015.1: Arginine and proline metabolism
Organism: Azospirillum brasilense
21 reactions and 31 genes.
The model file names no subsystems; reactions are grouped by the subsystem or pathway that their identifiers have in BiGG, VMH, KEGG or MetaCyc, so a group may be only a fragment of its pathway.

- H2O + L-Arginine → NH3 + Citrulline in the cytosol. L-Arginine iminohydrolase (EC 3.5.3.6), encoded by AMK58_RS28190.
- 2-Oxoglutarate + N-Acetylornithine ⇌ L-Glutamate + 2-Acetamido-5-oxopentanoate in the cytosol. N2-Acetyl-L-ornithine:2-oxoglutarate aminotransferase (EC 2.6.1.11), encoded by AMK58_RS20930.
- ATP + L-Glutamate ⇌ ADP + L-Glutamyl 5-phosphate in the cytosol. ATP:L-glutamate 5-phosphotransferase (EC 2.7.2.11), encoded by AMK58_RS11680.
- NADPH + H+ + L-Glutamyl 5-phosphate → NADP + Phosphate + L-Glutamate5-semialdehyde in the cytosol. L-glutamate-5-semialdehyde:NADP+ 5-oxidoreductase (phosphorylating) (EC 1.2.1.41), encoded by AMK58_RS11710.
- L-Glutamate5-semialdehyde → H2O + H+ + 1-Pyrroline-5-carboxylate in the cytosol. L-glutamate 5-semialdehyde dehydratase (spontaneous), no gene assigned.
- NADP + L-Proline ⇌ NADPH + 2 H+ + 1-Pyrroline-5-carboxylate in the cytosol. L-Proline:NADP+ 5-oxidoreductase (EC 1.5.1.2), encoded by AMK58_RS24560 and AMK58_RS05215.
- NAD + L-Proline ⇌ NADH + 2 H+ + 1-Pyrroline-5-carboxylate in the cytosol. L-Proline:NAD+ 5-oxidoreductase (EC 1.5.1.2), encoded by AMK58_RS24560 and AMK58_RS05215.
- 2-Oxoglutarate + Ornithine ⇌ L-Glutamate + L-Glutamate5-semialdehyde in the cytosol. L-Ornithine:2-oxo-acid aminotransferase (EC 2.6.1.13), encoded by AMK58_RS20365.
- Acetyl-CoA + L-Glutamate → CoA + H+ + N-Acetyl-L-glutamate in the cytosol. Acetyl-CoA:L-glutamate N-acetyltransferase (EC 2.3.1.1), encoded by AMK58_RS12890.
- L-Glutamate + N-Acetylornithine ⇌ Ornithine + N-Acetyl-L-glutamate in the cytosol. N2-Acetyl-L-ornithine:L-glutamate N-acetyltransferase (EC 2.3.1.35), encoded by AMK58_RS12890.
- Ornithine → NH3 + L-Proline in the cytosol. L-ornithine ammonia-lyase (cyclizing; L-proline-forming) (EC 4.3.1.12), encoded by AMK58_RS12625 and AMK58_RS14240.
- H2O + N-Acetylornithine ⇌ Acetate + Ornithine in the cytosol. N2-Acetyl-L-ornithine amidohydrolase (EC 3.5.1.14, 3.5.1.16), encoded by AMK58_RS21965 and AMK58_RS23510 and AMK58_RS21235 and AMK58_RS21310 and AMK58_RS23590 and AMK58_RS27190.
- Ornithine + Carbamoylphosphate → Phosphate + H+ + Citrulline in the cytosol. Carbamoyl-phosphate:L-ornithine carbamoyltransferase (EC 2.1.3.3), encoded by AMK58_RS28185 and AMK58_RS20925.
- Ornithine + H+ → CO2 + Putrescine in the cytosol. L-ornithine carboxy-lyase (putrescine-forming) (EC 4.1.1.17), no gene assigned.
- ATP + N-Acetyl-L-glutamate ⇌ ADP + n-acetylglutamyl-phosphate in the cytosol. ATP:N-acetyl-L-glutamate 5-phosphotransferase (EC 2.7.2.8), encoded by AMK58_RS01465 and AMK58_RS12470.
- NADPH + H+ + n-acetylglutamyl-phosphate → NADP + Phosphate + 2-Acetamido-5-oxopentanoate in the cytosol. N-acetyl-L-glutamate-5-semialdehyde:NADP+ 5-oxidoreductase (phosphrylating) (EC 1.2.1.38), encoded by AMK58_RS06735.
- H2O + L-Arginine → Ornithine + Urea in the cytosol. L-Arginine amidinohydrolase (EC 3.5.3.1), encoded by AMK58_RS20370.
- H2O + NADP + 4-Aminobutanal → NADPH + 2 H+ + GABA in the cytosol. 4-Aminobutyraldehyde:NAD+ oxidoreductase (EC 1.2.1.3), encoded by AMK58_RS25225 and AMK58_RS28060 and AMK58_RS03455 and AMK58_RS23230 and AMK58_RS27160 and AMK58_RS25725.
- H2O + NAD + 4-Aminobutanal → NADH + 2 H+ + GABA in the cytosol. 4-aminobutanal:NAD+ 1-oxidoreductase (EC 1.2.1.-, 1.2.1.19, 1.2.1.3), encoded by AMK58_RS25225 and AMK58_RS23230 and AMK58_RS03455 and AMK58_RS28060 and AMK58_RS27160 and AMK58_RS25725.
- H2O + 3 H+ + Allophanate → 2 CO2 + 2 NH3 in the cytosol. Urea-1-carboxylate amidohydrolase (EC 3.5.1.54), encoded by AMK58_RS17350 and AMK58_RS17345.
- H2O + Agmatine → NH3 + N-Carbamoylputrescine in the cytosol. Agmatine iminohydrolase (EC 3.5.3.12), encoded by AMK58_RS07835.

Genes: AMK58_RS11680, AMK58_RS12890, AMK58_RS28190, AMK58_RS12625, AMK58_RS14240, AMK58_RS20930, AMK58_RS01465, AMK58_RS12470, AMK58_RS20370, AMK58_RS24560, AMK58_RS05215, AMK58_RS21965, AMK58_RS23510, AMK58_RS21235, AMK58_RS21310, AMK58_RS23590, AMK58_RS27190, AMK58_RS25225, AMK58_RS28060, AMK58_RS03455, AMK58_RS23230, AMK58_RS27160, AMK58_RS25725, AMK58_RS11710, AMK58_RS20365, AMK58_RS06735, AMK58_RS17350, AMK58_RS17345, AMK58_RS07835, AMK58_RS28185, AMK58_RS20925